GCA_002925905.1 (dienerlab/2026_strain_course): 5-methoxy-6-methylbenzimidazolyl adenosylcobamide biosynthesis from adenosylcobinamide-GDP
Organism: an organism or community that the file does not name
6 reactions and 3 genes.

1. Nicotinate-nucleotide:dimethylbenzimidazole phospho-D-ribosyltransferase, EC 2.4.2.21
   Nicotinate ribonucleotide + Dimethylbenzimidazole <=> H+ + Niacin + alpha-Ribazole 5'-phosphate  (cytosol)
   Genes: PRDB01000015_1_183
   KEGG R04148; MetaNetX MNXR101979

2. alpha-ribazole 5-phosphate phosphatase, EC 3.1.3.73
   H2O + alpha-Ribazole 5'-phosphate => Phosphate + alpha-Ribazole  (cytosol)
   Genes: PRDB01000008_1_97
   KEGG R04594; MetaNetX MNXR104116

3. Adenosylcobalamin 5'-phosphate synthase, EC 2.7.8.26
   alpha-Ribazole + Adenosylcobinamide-GDP <=> H+ + GMP + Calomide  (cytosol)
   Genes: PRDB01000002_1_544
   KEGG R05223; MetaNetX MNXR95469

4. Nicotinate-nucleotide 5-hydroxybenzimidazole phosphoribosyltransferase, EC 2.4.2.21
   Nicotinate ribonucleotide + 5-hydroxybenzimidazole => H+ + Niacin + N1-(5-Phospho-alpha-D-ribosyl)-5-hydroxybenzimidazole  (cytosol)
   Genes: PRDB01000015_1_183

5. adenosylcobinamide-GDP ribazoletransferase, EC 2.7.8.26
   Adenosylcobinamide-GDP + N1-(5-Phospho-alpha-D-ribosyl)-5-hydroxybenzimidazole => H+ + GMP + Coalpha-[alpha-(5-hydroxybenzimidazolyl)]-Cobeta-adenosylcobamide 5'-phosphate  (cytosol)
   Genes: PRDB01000002_1_544

6. adenosylcobalamin/?-ribazole phosphatase, EC 3.1.3.73
   H2O + Coalpha-[alpha-(5-hydroxybenzimidazolyl)]-Cobeta-adenosylcobamide 5'-phosphate => Phosphate + Coalpha-[alpha-(5-hydroxybenzimidazolyl)]-Cobeta-adenosylcobamide  (cytosol)
   Genes: PRDB01000008_1_97

Genes: PRDB01000015_1_183, PRDB01000008_1_97, PRDB01000002_1_544